Phenylalanine, tyrosine and tryptophan biosynthesis in Methanobrevibacter smithii (strain PS / ATCC 35061 / DSM 861)
Subsystem of Path2Models BMID000000140543, a genome-scale metabolic model of Methanobrevibacter smithii (strain PS / ATCC 35061 / DSM 861). It holds 30 reactions and 41 genes.
The model assigns no subsystems; reactions are grouped by the KEGG pathway of their KEGG reaction, so a group may be only a fragment of its pathway. Arrows are two-way because the pipeline did not curate directions.

reaction | equation | compartment | EC | gene rule | PMID
MNXR5139_i: L-serine hydro-lyase [adding 1-C-(indol-3-yl)glycerol 3-phosphate; L-tryptophan and glyceraldehyde-3-phosphate-forming] | H2O + D-glyceraldehyde 3-phosphate + L-tryptophan zwitterion ⇌ L-serine + (1S,2R)-1-C-(indol-3-yl)glycerol 3-phosphate(2-) | intracellular | 4.2.1.20 | trpA [Msm_1141] or trpB [Msm_1142] or MSM_RS06275 [Msm_1242] or MetaCyc_GHWZ_1175_MONOMER or MetaCyc_GHWZ_1176_MONOMER or MetaCyc_GHWZ_1278_MONOMER | -
MNXR5141_i: (1S,2R)-1-C-(indol-3-yl)glycerol 3-phosphate D-glyceraldehyde-3-phosphate-lyase | indole + D-glyceraldehyde 3-phosphate ⇌ (1S,2R)-1-C-(indol-3-yl)glycerol 3-phosphate(2-) | intracellular | 4.1.2.8, 4.2.1.20 | trpA [Msm_1141] or MetaCyc_GHWZ_1175_MONOMER or MetaCyc_GHWZ_1176_MONOMER or MetaCyc_GHWZ_1278_MONOMER | -
MNXR3091_i: 1-(2-Carboxyphenylamino)-1-deoxy-D-ribulose-5-phosphate carboxy-lyase(cyclizing) | H(+) + 1-(2-carboxylatophenylamino)-1-deoxy-D-ribulose 5-phosphate(3-) ⇌ CO(2) + H2O + (1S,2R)-1-C-(indol-3-yl)glycerol 3-phosphate(2-) | intracellular | 4.1.1.48 | trpC [Msm_1143] or MetaCyc_GHWZ_1177_MONOMER | -
MNXR4404_i: prephenate hydro-lyase (decarboxylating; phenylpyruvate-forming) | H(+) + prephenate ⇌ CO(2) + H2O + keto-phenylpyruvate | intracellular | 1.3.1.12, 4.2.1.51, 4.2.1.91 | pheA [Msm_1052] or MetaCyc_GHWZ_1077_MONOMER | -
MNXR8552_i: L-arogenate hydro-lyase (decarboxylating; L-phenylalanine-forming) | H(+) + L-arogenate(1-) ⇌ CO(2) + H2O + L-phenylalanine | intracellular | 4.2.1.51, 4.2.1.91 | pheA [Msm_1052] | -
MNXR4402_i: Prephenate:NAD+ oxidoreductase(decarboxylating) | prephenate + NAD(+) ⇌ NADH(2-) + CO(2) + 3-(4-hydroxyphenyl)pyruvate | intracellular | 1.3.1.12, 1.3.1.43, 1.3.1.52 | MSM_RS03210 [Msm_0641] or MetaCyc_GHWZ_653_MONOMER | -
MNXR32524_i: L-tyrosine:2-oxoglutarate aminotransferase | 2-oxoglutarate + L-tyrosine zwitterion ⇌ 3-(4-hydroxyphenyl)pyruvate + L-glutamate | intracellular | 2.6.1.1, 2.6.1.5, 2.6.1.57, 2.6.1.9 | MSM_RS03930 [Msm_0788] or hisC [Msm_0653] | -
MNXR4403_i: Prephenate:NADP+ oxidoreductase(decarboxylating) | CO(2) + 3-(4-hydroxyphenyl)pyruvate + NADPH ⇌ NADP(+) + prephenate | intracellular | 1.3.1.13, 1.3.1.43 | MSM_RS03210 [Msm_0641] | -
MNXR55917_i: Shikimate:NADP+ 3-oxidoreductase | H(+) + NADPH + 3-Dehydroshikimate ⇌ NADP(+) + shikimate | intracellular | 1.1.1.25, 1.1.1.282 | aroE [Msm_1179] or MetaCyc_GHWZ_1214_MONOMER | -
MNXR4842_i: ATP:shikimate 3-phosphotransferase | H(+) + 3-phosphoshikimate + ADP ⇌ ATP + shikimate | intracellular | 2.7.1.71 | MSM_RS04165 [Msm_0835] or MetaCyc_GHWZ_851_MONOMER | -
MNXR59365_i: Shikimate:pyrroloquinoline-quinone 3-oxidoreductase | 3-Dehydroshikimate + pyrroloquinoline quinol(3-) ⇌ pyrroloquinoline quinone + shikimate | intracellular | 1.1.5.8, 1.1.99.25 | aroE [Msm_1179] | -
MNXR56274_i: shikimate:NAD+ 3-oxidoreductase | H(+) + NADH(2-) + 3-Dehydroshikimate ⇌ shikimate + NAD(+) | intracellular | 1.1.1.-, 1.1.1.25, 1.1.1.282 | aroE [Msm_1179] | -
MNXR18224_i: R08569 | H2O + 2-amino-2,3,7-trideoxy-D-lyxo-hept-6-ulosonate + NAD(+) ⇌ H(+) + NADH(2-) + NH4(+) + (-)-3-dehydroquinate | intracellular | 1.4.1.-, 1.4.1.24 | MSM_RS00260 [Msm_0055] | -
MNXR55233_i: 3-Dehydroquinate hydro-lyase | H2O + 3-Dehydroshikimate ⇌ (-)-3-dehydroquinate | intracellular | 4.2.1.10 | aroD [Msm_0231] or MetaCyc_GHWZ_232_MONOMER | -
MNXR1594_i: 2-Dehydro-3-deoxy-D-arabino-heptonate 7-phosphate phosphate-lyase (cyclyzing) | (-)-3-dehydroquinate + phosphate ⇌ 7-phospho-2-dehydro-3-deoxy-D-arabino-heptonate | intracellular | 4.2.3.4, 4.6.1.3 | MetaCyc_GHWZ_55_MONOMER | -
MNXR7121_i: L-phenylalanine:NAD+ oxidoreductase (deaminating) | H2O + NAD(+) + L-phenylalanine ⇌ H(+) + NADH(2-) + NH4(+) + keto-phenylpyruvate | intracellular | 1.4.1.20, 1.4.1.9 | hisC [Msm_0653] or MSM_RS03930 [Msm_0788] | -
MNXR729_i: chorismate pyruvate-lyase (amino-accepting; anthranilate-forming) | H(+) + anthranilate + H2O + pyruvate ⇌ NH4(+) + chorismate(2-) | intracellular | 4.1.3.27 | MSM_RS05790 [Msm_1145] or trpE [Msm_1146] | -
MNXR1160_i: 5-O-(1-Carboxyvinyl)-3-phosphoshikimate phosphate-lyase (chorismate-forming) | chorismate(2-) + phosphate ⇌ 5-O-(1-carboxylatovinyl)-3-phosphonatoshikimate | intracellular | 4.2.3.5 | aroC [Msm_1474] or MetaCyc_GHWZ_1512_MONOMER | -
MNXR4464_i: Phosphoenolpyruvate:3-phosphoshikimate 5-O-(1-carboxyvinyl)-transferase | 3-phosphoshikimate + phosphoenolpyruvate ⇌ 5-O-(1-carboxylatovinyl)-3-phosphonatoshikimate + phosphate | intracellular | 2.5.1.19 | aroA [Msm_0273] or MetaCyc_GHWZ_275_MONOMER | -
MNXR32743_i: Chorismate pyruvate-lyase (amino-accepting) | H(+) + anthranilate + pyruvate + L-glutamate ⇌ chorismate(2-) + L-glutamine zwitterion | intracellular | 4.1.3.27 | MSM_RS05790 [Msm_1145] or trpE [Msm_1146] or MetaCyc_GHWZ_737_MONOMER or MetaCyc_GHWZ_1179_MONOMER or MetaCyc_GHWZ_1180_MONOMER | -
MNXR1159_i: Chorismate pyruvatemutase | chorismate(2-) ⇌ prephenate | intracellular | 5.4.99.5 | MSM_RS04160 [Msm_0834] or MetaCyc_GHWZ_850_MONOMER | -
MNXR10200_i: L-Phenylalanine:oxygen oxidoreductase (deaminating) | H2O + dioxygen + L-phenylalanine ⇌ NH4(+) + keto-phenylpyruvate + hydrogen peroxide | intracellular | 1.4.3.2 | hisC [Msm_0653] or MSM_RS03930 [Msm_0788] | -
MNXR14134_i: L-Tyrosine:oxygen oxidoreductase (deaminating) | H(+) + H2O + dioxygen + L-tyrosine zwitterion ⇌ H(+) + NH4(+) + 3-(4-hydroxyphenyl)pyruvate + hydrogen peroxide | intracellular | 1.4.3.2 | hisC [Msm_0653] or MSM_RS03930 [Msm_0788] | -
MNXR18726_i: L-tyrosine:pyruvate aminotransferase | pyruvate + L-tyrosine zwitterion ⇌ 3-(4-hydroxyphenyl)pyruvate + L-alanine zwitterion | intracellular | 2.6.1.58 | hisC [Msm_0653] or MSM_RS03930 [Msm_0788] | -
MNXR8072_i: L-phenylalanine:pyruvate aminotransferase | pyruvate + L-phenylalanine ⇌ keto-phenylpyruvate + L-alanine zwitterion | intracellular | 2.6.1.58 | hisC [Msm_0653] or MSM_RS03930 [Msm_0788] | -
MNXR32168_i: L-Phenylalanine:2-oxoglutarate aminotransferase | 2-oxoglutarate + L-phenylalanine ⇌ keto-phenylpyruvate + L-glutamate | intracellular | 2.6.1.1, 2.6.1.24, 2.6.1.42, 2.6.1.5, 2.6.1.57, 2.6.1.58, 2.6.1.60, 2.6.1.7, 2.6.1.9 | hisC [Msm_0653] or MSM_RS03930 [Msm_0788] or MetaCyc_GHWZ_690_MONOMER or MetaCyc_GHWZ_1551_MONOMER or MetaCyc_GHWZ_621_MONOMER or MetaCyc_GHWZ_802_MONOMER or MetaCyc_GHWZ_1493_MONOMER | -
MNXR5140_i: L-serine hydro-lyase (adding indole; L-tryptophan-forming) | H2O + L-tryptophan zwitterion ⇌ indole + L-serine | intracellular | 4.2.1.122, 4.2.1.20 | trpB [Msm_1142] or MSM_RS06275 [Msm_1242] or trpA [Msm_1141] or MetaCyc_GHWZ_1175_MONOMER or MetaCyc_GHWZ_1176_MONOMER or MetaCyc_GHWZ_1278_MONOMER | -
MNXR55047_i: N-(5-Phospho-D-ribosyl)anthranilate:pyrophosphate phosphoribosyl-transferase | anthranilate + 5-phosphoribosyl diphosphate ⇌ diphosphate(3-) + N-(5-phosphonato-beta-D-ribosyl)anthranilate | intracellular | 2.4.2.18 | trpD [Msm_1144] or MetaCyc_GHWZ_1178_MONOMER | -
MNXR4422_i: N-(5-Phospho-beta-D-ribosyl)anthranilate ketol-isomerase | N-(5-phosphonato-beta-D-ribosyl)anthranilate ⇌ 1-(2-carboxylatophenylamino)-1-deoxy-D-ribulose 5-phosphate(3-) | intracellular | 5.3.1.24 | MetaCyc_GHWZ_1177_MONOMER | -
MNXR18223_i: R08568 | 2-amino-2,3,7-trideoxy-D-lyxo-hept-6-ulosonate + 2,3-dioxopropyl phosphate ⇌ 1-deoxy-D-threo-hexo-2,5-diulose 6-phosphate + L-aspartate 4-semialdehyde | intracellular | 2.2.1.10 | MSM_RS00265 [Msm_0056] | -